Pathway: Degradation of flavonoids - Escherichia coli JJ1886
KEGG pathway ecoj00946
Organism: Escherichia coli JJ1886 (Prokaryotes > Bacteria > Enterobacteria > Escherichia)
The steps and any description are KEGG's general ones. This genome's genes are matched to them by orthology.
Class: Metabolism > Biosynthesis of other secondary metabolites

Reactions:
  Daidzin => Daidzein. Daidzin + H2O <=> Daidzein + beta-D-Glucose (R13051, EC 3.2.1.21). Catalysed by beta-glucosidase: P423_12010.
  Genistin => Genistein. Genistin + H2O <=> Genistein + beta-D-Glucose (R13052, EC 3.2.1.21). Catalysed by beta-glucosidase: P423_12010.
  Isoquercitrin => Quercetin. Isoquercitrin + H2O <=> Quercetin + beta-D-Glucose (R13065, EC 3.2.1.21). Catalysed by beta-glucosidase: P423_12010.
  Naringenin 7-O-beta-D-glucoside => Naringenin. Naringenin 7-O-beta-D-glucoside + H2O <=> Naringenin + beta-D-Glucose (R13081, EC 3.2.1.21). Catalysed by beta-glucosidase: P423_12010.
